AGORA2 Mycobacterium abscessus 5S 0421: Exchange/demand reaction
Organism: Mycobacterium abscessus 5S 0421
146 reactions and 110 genes.
Reactions are grouped by the subsystem they have in other AGORA2 strains.

- ATP + H2O → ADP + H+ + phosphate in the cytoplasm. Demand for ATP, Cytosolic, no gene assigned.
- → DNA replication in the cytoplasm. DNA replication, encoded by unknown gene and HK04_RS15970 and HK04_RS03810 and HK04_RS20835 and HK04_RS18280 and (HK04_RS02560 or HK04_RS06245) and unknown gene and HK04_RS12320 and (HK04_RS11290 or HK04_RS16525) and HK04_RS03885 and unknown gene and (HK04_RS24390 or HK04_RS04175 or HK04_RS21570) and unknown gene and HK04_RS21205 and HK04_RS18285 and unknown gene and HK04_RS11840 and HK04_RS03890 and HK04_RS01620 and HK04_RS02325 and HK04_RS01610 and HK04_RS24065 and HK04_RS03865.
- → Protein biosynthesis in the cytoplasm. Protein biosynthesis, encoded by HK04_RS15530 and HK04_RS09420 and HK04_RS15780 and HK04_RS18505 and HK04_RS01220 and HK04_RS11900 and HK04_RS09200 and (HK04_RS02200 or HK04_RS22250) and HK04_RS01350 and HK04_RS23965 and HK04_RS22290 and HK04_RS09835 and HK04_RS21315 and HK04_RS09215 and HK04_RS15695 and HK04_RS09240 and HK04_RS08895 and HK04_RS11855 and HK04_RS23780 and HK04_RS18445 and unknown gene and HK04_RS01460 and HK04_RS09020 and HK04_RS09280 and HK04_RS04170 and HK04_RS09410 and HK04_RS18450 and HK04_RS09515 and HK04_RS09290 and (HK04_RS17165 or HK04_RS15980) and (HK04_RS02225 or HK04_RS04180) and HK04_RS09205 and HK04_RS09235 and (HK04_RS04975 or HK04_RS11860) and (HK04_RS08775 or HK04_RS02215) and HK04_RS08890 and HK04_RS16490 and HK04_RS09170 and unknown gene and HK04_RS09300 and HK04_RS21345 and HK04_RS09190 and unknown gene and HK04_RS04185 and HK04_RS09195 and HK04_RS12630 and HK04_RS09165 and HK04_RS15660 and HK04_RS09245 and HK04_RS21320 and HK04_RS21200 and HK04_RS04055 and unknown gene and HK04_RS09285 and (HK04_RS09250 or HK04_RS02220) and HK04_RS03055 and HK04_RS12425 and HK04_RS09180 and HK04_RS09305 and HK04_RS09405 and HK04_RS0125925 and HK04_RS09415 and HK04_RS08815 and HK04_RS18500 and HK04_RS12050 and HK04_RS18350 and HK04_RS09175 and HK04_RS09185 and (HK04_RS12145 or HK04_RS02210) and HK04_RS03895 and HK04_RS09430 and HK04_RS09210 and HK04_RS09025 and HK04_RS09295 and HK04_RS13050 and HK04_RS12405 and unknown gene.
- → RNA transcription in the cytoplasm. RNA transcription, encoded by unknown gene and HK04_RS08930 and HK04_RS09425 and HK04_RS13535 and HK04_RS04005 and HK04_RS08935 and HK04_RS12265 and unknown gene and HK04_RS12940 and unknown gene and HK04_RS0125815 and HK04_RS27085 and unknown gene.
Boundary reactions, cytoplasm, leaves the system: 4-Hydroxy-benzyl alcohol; 5-deoxyribose; S-Adenosyl-4-methylthio-2-oxobutanoate; Sodium; Biotin; 5-Deoxyadenosine; teichuronic acid (GlcA + GalNac, 45 repeating unit); [ThiS protein].
Boundary reactions, extracellular, both ways: 1,2-Diacyl-sn-glycerol (dioctadecanoyl, n-C18:0); 4-Aminobutanoate; 5-Aminosalicylic Acid (Mesalamine); L-cysteate(1-); Acetate; N-Acetyl-5-Aminosalicylic Acid; N-Acetylisoniazid; Adenosine; Adenosylcobalamin; D-alanine; L-alanine; L-alanyl-L-aspartate; L-alanyl-L-glutamine; L-alanyl-L-glutamate; L-alanylglycine; L-alanyl-L-histidine; L-alanyl-L-leucine; L-alanyl-L-threonine; Allantoin; L-arabinose; L-arginine; butanesulfonate; benzoate; Benzamide; calcium(2+); Cob(I)alamin; Cob(II)alamin; Cadmium; L-cysteinylglycine; Citrate; Chloride; Carbon dioxide; Co2+; cytosine; Cu2+; Cytidine; 2-deoxyadenosine; Deoxycytidine; Gemcitabine; 2,2-Difluorodeoxyuridine; Deoxyguanosine; 2,3-dihydroxicinnamic acid; 3-(2,3-Dihydroxyphenyl)propanoate; Deoxyinosine; Deoxyuridine; Ethanolamine; ethanesulfonate; Fe2+; Fe3+; glycolaldehyde; D-glucose; L-glutamine; Glycine; Glycyl-L-asparagine; Glycyl-L-aspartate; glycine betaine; Glycerol; Gly-Cys; Glycyl-L-glutamine; Glycyl-L-glutamate; Glycylleucine; Glycyl-L-methionine; Glycylphenylalanine; Glycylproline; Glycyl-L-tyrosine; Guanosine; proton; Water; hexanesulfonate; Hg2+; L-histidine; Hypoxanthine; L-isoleucine; Inosine; Isethionic acid; Isoniazid; potassium; L-leucine; L-lysine; Maltose; Maltohexaose; maltotriose; D-Mannose; D-Methionine; L-methionine; L-methionyl-L-alanine; L-methionine-R-sulfoxide; L-Methionine Sulfoxide; magnesium; Mn2+; 3-(n-Morpholino)Propanesulfonic Acid; Menaquinone 8; methanesulfonate; Sodium; Nicotinate; Ammonium; nickel; NMN; Nitrite; Nitrate; O2; Ornithine; oxalate(2-); Lead; L-phenylalanine; Protoheme; hydrogenphosphate; Pimelate; (R)-Pantothenate; Diphosphate; L-proline; R406; R788 (Fostamatinib); D-serine; L-serine; sulfate; Spermidine; Succinate; sulfoacetate; Taurine; Thiamin; Thymidine; L-tryptophan; thiosulfate(2-); L-tyrosine; uracil; Uridine; L-valine; Xanthine; Zinc.
Boundary reactions, cytoplasm, both ways: Produced biomass; Peptidoglycan polymer (n-1 subunits); Sulfur; Thiocarboxy-[ThiS protein].